Biotin metabolism in Mycobacterium abscessus 4S 0303
Subsystem of AGORA2 Mycobacterium abscessus 4S 0303, a genome-scale metabolic model of Mycobacterium abscessus 4S 0303, version 2.01. It holds 7 reactions and 6 genes.
Reactions are grouped by the subsystem they have in other AGORA2 strains.

1. 8-amino-7-oxononanoate synthase, EC 2.3.1.47
   L-alanine + H+ + Pimeloyl-CoA <-> 8-Amino-7-oxononanoate + CO2 + CoA  (cytoplasm)

2. adenosylmethionine-8-amino-7-oxononanoate transaminase, EC 2.6.1.62
   8-Amino-7-oxononanoate + S-Adenosyl-L-methionine <-> S-Adenosyl-4-methylthio-2-oxobutanoate + 7,8-Diaminononanoate  (cytoplasm)
   Genes: 1001722.3.2388.peg or 1001722.3.4170.peg

3. dethiobiotin synthase, EC 6.3.3.3
   ATP + CO2 + 7,8-Diaminononanoate -> ADP + Dethiobiotin + 3 H+ + phosphate  (cytoplasm)
   Genes: 1001722.3.2386.peg

4. Biotin synthase, EC 2.8.1.6
   S-Adenosyl-L-methionine + Dethiobiotin + Sulfur -> Biotin + 5-Deoxyadenosine + H+ + L-methionine  (cytoplasm)
   Genes: 1001722.3.2384.peg

5. Biotin sulfoxide reductase, EC 1.-.-.-
   d-biotin d-sulfoxide + H+ + NADH -> Biotin + H2O + NAD+  (cytoplasm)
   Genes: HJ81_RS09795

6. Biotin sulfoxide reductase, EC 1.-.-.-
   d-biotin d-sulfoxide + H+ + NADPH -> Biotin + H2O + NADP+  (cytoplasm)
   Genes: HJ81_RS09795

7. biotin-carboxyl-carrier-protein:carbon-dioxide ligase (ADP-forming), EC 6.3.4.14
   Holocarboxylase (biotin covalent bound to Lys residue of apoC) + ATP + Bicarbonate <-> ADP + Carboxybiotin-carboxyl-carrier protein + H+ + phosphate  (cytoplasm)
   Genes: unknown genes and HJ81_RS06525 and HJ81_RS06525

Genes: 1001722.3.2388.peg, 1001722.3.4170.peg, HJ81_RS09795, HJ81_RS06525, 1001722.3.2384.peg, 1001722.3.2386.peg